Transport, periplasmatic in Escherichia coli P0302308 12 (part 4 of 6)
Subsystem of AGORA2 Escherichia coli P0302308 12, a genome-scale metabolic model of Escherichia coli P0302308 12, version 2.01. It holds 1139 reactions.

reaction | equation | compartment | EC | gene rule | PMID
GLYASNtex: Glycyl-L-asparagine diffusion extracellular to periplasm | Glycyl-L-asparagine [extracellular space] <=> Glycyl-L-asparagine [periplasm] | several | - | - | -
GLYASNabcpp: Glycyl-L-asparagine transport via ABC system, periplasmatic | ATP [cytosol] + Glycyl-L-asparagine [periplasm] + Water [cytosol] => ADP [cytosol] + Glycyl-L-asparagine [cytosol] + proton [cytosol] + hydrogenphosphate [cytosol] | several | - | - | -
GLYASPtex: Glycyl-L-aspartate diffusion extracellular to periplasm | Glycyl-L-aspartate [extracellular space] <=> Glycyl-L-aspartate [periplasm] | several | - | - | -
GLYASPabcpp: Glycyl-L-aspartate transport via ABC system, periplasmatic | ATP [cytosol] + Glycyl-L-aspartate [periplasm] + Water [cytosol] => ADP [cytosol] + Glycyl-L-aspartate [cytosol] + proton [cytosol] + hydrogenphosphate [cytosol] | several | - | - | -
GLYBtex: glycine betaine diffusion extracellular to periplasm | glycine betaine [extracellular space] <=> glycine betaine [periplasm] | several | - | - | -
GLYBabcpp: Glycine betaine transport via ABC system, periplasmatic | ATP [cytosol] + glycine betaine [periplasm] + Water [cytosol] => ADP [cytosol] + glycine betaine [cytosol] + proton [cytosol] + hydrogenphosphate [cytosol] | several | - | - | -
GLYBt2rpp: Glycine betaine transport via proton symport, reversible, periplasmatic | glycine betaine [periplasm] + proton [periplasm] <=> glycine betaine [cytosol] + proton [cytosol] | several | - | - | -
GLYC3Ptex: Glycerol 3-phosphate diffusion extracellular to periplasm | Glycerol 3-phosphate [extracellular space] <=> Glycerol 3-phosphate [periplasm] | several | - | - | -
GLYC3Pabcpp: sn-Glycerol 3-phosphate transport via ABC system, periplasmatic | ATP [cytosol] + Glycerol 3-phosphate [periplasm] + Water [cytosol] => ADP [cytosol] + Glycerol 3-phosphate [cytosol] + proton [cytosol] + hydrogenphosphate [cytosol] | several | 3.6.3.20 | - | -
GLYC3Ptipp: glycerol-3-phosphate transport in via proton symport irreversible, periplasmatic | Glycerol 3-phosphate [periplasm] + proton [periplasm] => Glycerol 3-phosphate [cytosol] + proton [cytosol] | several | - | - | -
GLYCLTtex: glycolate diffusion extracellular to periplasm | glycolate [extracellular space] <=> glycolate [periplasm] | several | - | - | -
GLYCLTt2rpp: glycolate transport via proton symport, reversible, periplasmatic | glycolate [periplasm] + proton [periplasm] <=> glycolate [cytosol] + proton [cytosol] | several | - | - | -
GLYCYStex: Gly-Cys diffusion extracellular to periplasm | Gly-Cys [extracellular space] <=> Gly-Cys [periplasm] | several | - | - | -
GLYCYSabcpp: Gly-Cys ABC transporter, periplasmatic | ATP [cytosol] + Gly-Cys [periplasm] + Water [cytosol] => ADP [cytosol] + Gly-Cys [cytosol] + proton [cytosol] + hydrogenphosphate [cytosol] | several | - | - | -
GLYCtex: Glycerol diffusion extracellular to periplasm | Glycerol [extracellular space] <=> Glycerol [periplasm] | several | - | - | -
GLYCtpp: Glycerol Transport via Channel, periplasmatic | Glycerol [cytosol] <=> Glycerol [periplasm] | several | - | - | -
GLYGLNtex: Glycyl-L-glutamine diffusion extracellular to periplasm | Glycyl-L-glutamine [extracellular space] <=> Glycyl-L-glutamine [periplasm] | several | - | - | -
GLYGLNabcpp: Glycyl-L-glutamine transport via ABC system, periplasmatic | ATP [cytosol] + Glycyl-L-glutamine [periplasm] + Water [cytosol] => ADP [cytosol] + Glycyl-L-glutamine [cytosol] + proton [cytosol] + hydrogenphosphate [cytosol] | several | - | - | -
GLYGLUtex: Glycyl-L-glutamate diffusion extracellular to periplasm | Glycyl-L-glutamate [extracellular space] <=> Glycyl-L-glutamate [periplasm] | several | - | - | -
GLYGLUabcpp: Glycyl-L-glutamate transport via ABC system, periplasmatic | ATP [cytosol] + Glycyl-L-glutamate [periplasm] + Water [cytosol] => ADP [cytosol] + Glycyl-L-glutamate [cytosol] + proton [cytosol] + hydrogenphosphate [cytosol] | several | - | - | -
GLYLEUtex: Glycylleucine diffusion extracellular to periplasm | Glycylleucine [extracellular space] <=> Glycylleucine [periplasm] | several | - | - | -
GLYLEUPEPT1tcpp: Transport of Glycylleucine by the Apical Pept1 Amino Acid Transporters, periplasmatic | Glycylleucine [periplasm] + proton [periplasm] => Glycylleucine [cytosol] + proton [cytosol] | several | - | - | -
GLYMETtex: Glycyl-L-methionine diffusion extracellular to periplasm | Glycyl-L-methionine [extracellular space] <=> Glycyl-L-methionine [periplasm] | several | - | - | -
GLYMETabcpp: Glycyl-L-methionine transport via ABC system, periplasmatic | ATP [cytosol] + Glycyl-L-methionine [periplasm] + Water [cytosol] => ADP [cytosol] + Glycyl-L-methionine [cytosol] + proton [cytosol] + hydrogenphosphate [cytosol] | several | - | - | -
GLYPHEtex: Glycylphenylalanine diffusion extracellular to periplasm | Glycylphenylalanine [extracellular space] <=> Glycylphenylalanine [periplasm] | several | - | - | -
GLYPHEabcpp: Glycyl-L-phenylalanine transport via ABC system, periplasmatic | ATP [cytosol] + Glycylphenylalanine [periplasm] + Water [cytosol] => ADP [cytosol] + Glycylphenylalanine [cytosol] + proton [cytosol] + hydrogenphosphate [cytosol] | several | - | - | -
GLYPROtex: Glycylproline diffusion extracellular to periplasm | Glycylproline [extracellular space] <=> Glycylproline [periplasm] | several | - | - | -
GLYPROabcpp: Glycyl-L-proline transport via ABC system, periplasmatic | ATP [cytosol] + Glycylproline [periplasm] + Water [cytosol] => ADP [cytosol] + Glycylproline [cytosol] + proton [cytosol] + hydrogenphosphate [cytosol] | several | - | - | -
GLYTYRtex: Glycyl-L-tyrosine diffusion extracellular to periplasm | Glycyl-L-tyrosine [extracellular space] <=> Glycyl-L-tyrosine [periplasm] | several | - | - | -
GLYTYRabcpp: Glycyl-L-tyrosine transport via ABC system, periplasmatic | ATP [cytosol] + Glycyl-L-tyrosine [periplasm] + Water [cytosol] => ADP [cytosol] + Glycyl-L-tyrosine [cytosol] + proton [cytosol] + hydrogenphosphate [cytosol] | several | - | - | -
GLYtex: Glycine diffusion extracellular to periplasm | Glycine [extracellular space] <=> Glycine [periplasm] | several | - | - | -
GLYt2rpp: Glycine Reversible Transport via Proton Symport, periplasmatic | Glycine [periplasm] + proton [periplasm] <=> Glycine [cytosol] + proton [cytosol] | several | - | - | -
GMFL_GLCtex: Gemfibrozil 1-O-Beta-Glucuronide diffusion extracellular to periplasm | Gemfibrozil 1-O-Beta-Glucuronide [extracellular space] <=> Gemfibrozil 1-O-Beta-Glucuronide [periplasm] | several | - | - | -
GMFL_GLCt2pp: Glucuronate transport in via proton symport Gemfibrozil 1-O-Beta-Glucuronide, periplasmatic | Gemfibrozil 1-O-Beta-Glucuronide [periplasm] + proton [periplasm] => Gemfibrozil 1-O-Beta-Glucuronide [cytosol] + proton [cytosol] | several | - | - | -
GMFL_MIII_GLCtex: M3 Glucuronide diffusion extracellular to periplasm | M3 Glucuronide [extracellular space] <=> M3 Glucuronide [periplasm] | several | - | - | -
GMFL_MIII_GLCt2pp: Glucuronate transport in via proton symport M3 Glucuronide, periplasmatic | M3 Glucuronide [periplasm] + proton [periplasm] => M3 Glucuronide [cytosol] + proton [cytosol] | several | - | - | -
GMFL_MIIItepp: beta-glucuronidase reaction product export Gemfibrozil M3 (Benzoic Acid Metabolite), periplasmatic | Gemfibrozil M3 (Benzoic Acid Metabolite) [cytosol] => Gemfibrozil M3 (Benzoic Acid Metabolite) [periplasm] | several | - | - | -
GMFL_MIIItex: Gemfibrozil M3 (Benzoic Acid Metabolite) diffusion extracellular to periplasm | Gemfibrozil M3 (Benzoic Acid Metabolite) [extracellular space] <=> Gemfibrozil M3 (Benzoic Acid Metabolite) [periplasm] | several | - | - | -
GMFL_MII_GLCtex: M2 Glucuronide diffusion extracellular to periplasm | M2 Glucuronide [extracellular space] <=> M2 Glucuronide [periplasm] | several | - | - | -
GMFL_MII_GLCt2pp: Glucuronate transport in via proton symport M2 Glucuronide, periplasmatic | M2 Glucuronide [periplasm] + proton [periplasm] => M2 Glucuronide [cytosol] + proton [cytosol] | several | - | - | -
GMFL_MIItepp: beta-glucuronidase reaction product export Gemfibrozil M2 (Benzyl Alcohol Metabolite), periplasmatic | Gemfibrozil M2 (Benzyl Alcohol Metabolite) [cytosol] => Gemfibrozil M2 (Benzyl Alcohol Metabolite) [periplasm] | several | - | - | -
GMFL_MIItex: Gemfibrozil M2 (Benzyl Alcohol Metabolite) diffusion extracellular to periplasm | Gemfibrozil M2 (Benzyl Alcohol Metabolite) [extracellular space] <=> Gemfibrozil M2 (Benzyl Alcohol Metabolite) [periplasm] | several | - | - | -
GMFL_MI_GLCtex: M1 Glucuronide diffusion extracellular to periplasm | M1 Glucuronide [extracellular space] <=> M1 Glucuronide [periplasm] | several | - | - | -
GMFL_MI_GLCt2pp: Glucuronate transport in via proton symport M1 Glucuronide, periplasmatic | M1 Glucuronide [periplasm] + proton [periplasm] => M1 Glucuronide [cytosol] + proton [cytosol] | several | - | - | -
GMFL_MItepp: beta-glucuronidase reaction product export Gemfibrozil M1 (4-Ring Hydroxylated Metabolite), periplasmatic | Gemfibrozil M1 (4-Ring Hydroxylated Metabolite) [cytosol] => Gemfibrozil M1 (4-Ring Hydroxylated Metabolite) [periplasm] | several | - | - | -
GMFL_MItex: Gemfibrozil M1 (4-Ring Hydroxylated Metabolite) diffusion extracellular to periplasm | Gemfibrozil M1 (4-Ring Hydroxylated Metabolite) [extracellular space] <=> Gemfibrozil M1 (4-Ring Hydroxylated Metabolite) [periplasm] | several | - | - | -
GMFLtepp: beta-glucuronidase reaction product export Gemfibrozil, periplasmatic | Gemfibrozil [cytosol] => Gemfibrozil [periplasm] | several | - | - | -
GMFLtex: Gemfibrozil diffusion extracellular to periplasm | Gemfibrozil [extracellular space] <=> Gemfibrozil [periplasm] | several | - | - | -
GSNtex: Guanosine diffusion extracellular to periplasm | Guanosine [extracellular space] <=> Guanosine [periplasm] | several | - | - | -
GSNt2rpp: Guanosine Transport in via Proton Symport Reversible, periplasmatic | Guanosine [periplasm] + proton [periplasm] <=> Guanosine [cytosol] + proton [cytosol] | several | - | - | -
GTACMPtex: glucuronide-thiomethyl-acetaminophen conjugate diffusion extracellular to periplasm | glucuronide-thiomethyl-acetaminophen conjugate [extracellular space] <=> glucuronide-thiomethyl-acetaminophen conjugate [periplasm] | several | - | - | -
GTACMPt2pp: Glucuronate transport in via proton symport glucuronide-thiomethyl-acetaminophen conjugate, periplasmatic | glucuronide-thiomethyl-acetaminophen conjugate [periplasm] + proton [periplasm] => glucuronide-thiomethyl-acetaminophen conjugate [cytosol] + proton [cytosol] | several | - | - | -
H2Otex: Water diffusion extracellular to periplasm | Water [extracellular space] <=> Water [periplasm] | several | - | - | -
H2Otpp: H2O Transport via Diffusion, periplasmatic | Water [periplasm] <=> Water [cytosol] | several | - | - | -
H2tdpp: hydrogen transport, periplasmatic | Hydrogen [cytosol] <=> Hydrogen [periplasm] | several | - | - | -
H2tex: Hydrogen diffusion extracellular to periplasm | Hydrogen [extracellular space] <=> Hydrogen [periplasm] | several | - | - | -
HDCAtex: Hexadecanoate (n-C16:0) diffusion extracellular to periplasm | Hexadecanoate (n-C16:0) [extracellular space] <=> Hexadecanoate (n-C16:0) [periplasm] | several | - | - | -
HDCAt2pp: Hexadecanoate transport via proton symport, periplasmatic | proton [periplasm] + Hexadecanoate (n-C16:0) [periplasm] => proton [cytosol] + Hexadecanoate (n-C16:0) [cytosol] | several | - | - | -
HEXStex: hexanesulfonate diffusion extracellular to periplasm | hexanesulfonate [extracellular space] <=> hexanesulfonate [periplasm] | several | - | - | -
HEXSabcpp: hexanesulfonate transport via ABC system, periplasmatic | ATP [cytosol] + Water [cytosol] + hexanesulfonate [periplasm] => ADP [cytosol] + proton [cytosol] + hexanesulfonate [cytosol] + hydrogenphosphate [cytosol] | several | - | - | -
HG2abcpp: Mercury (Hg+2) ABC transporter, periplasmatic | ATP [cytosol] + Water [cytosol] + Hg2+ [cytosol] => ADP [cytosol] + proton [cytosol] + Hg2+ [periplasm] + hydrogenphosphate [cytosol] | several | - | - | -
HG2tex: Hg2+ diffusion extracellular to periplasm | Hg2+ [extracellular space] <=> Hg2+ [periplasm] | several | - | - | -
HIS_Ltex: L-histidine diffusion extracellular to periplasm | L-histidine [extracellular space] <=> L-histidine [periplasm] | several | - | - | -
HISCAT1pp: Transport of L-Histidine by Y+ Transporter, periplasmatic | L-histidine [cytosol] <=> L-histidine [periplasm] | several | - | - | -
HISabcpp: L-histidine transport via ABC system, periplasmatic | ATP [cytosol] + Water [cytosol] + L-histidine [periplasm] => ADP [cytosol] + proton [cytosol] + L-histidine [cytosol] + hydrogenphosphate [cytosol] | several | 3.6.3.21 | - | -
HISt2pp: L histidine transport in via proton symport, periplasmatic | proton [periplasm] + L-histidine [periplasm] => proton [cytosol] + L-histidine [cytosol] | several | - | - | -
HST_37_DIGLCtex: Hesperetin 3,7-Diglucuronide diffusion extracellular to periplasm | Hesperetin 3,7-Diglucuronide [extracellular space] <=> Hesperetin 3,7-Diglucuronide [periplasm] | several | - | - | -
HST_37_DIGLCt2pp: Glucuronate transport in via proton symport Hesperetin 3 7-Diglucuronide, periplasmatic | proton [periplasm] + Hesperetin 3,7-Diglucuronide [periplasm] => proton [cytosol] + Hesperetin 3,7-Diglucuronide [cytosol] | several | - | - | -
HST_3GLC_7Stex: Hesperetin 3-O-Glucuronide 7-Sulfate diffusion extracellular to periplasm | Hesperetin 3-O-Glucuronide 7-Sulfate [extracellular space] <=> Hesperetin 3-O-Glucuronide 7-Sulfate [periplasm] | several | - | - | -
HST_3GLC_7St2pp: Glucuronate transport in via proton symport Hesperetin 3-O-Glucuronide 7-Sulfate, periplasmatic | proton [periplasm] + Hesperetin 3-O-Glucuronide 7-Sulfate [periplasm] => proton [cytosol] + Hesperetin 3-O-Glucuronide 7-Sulfate [cytosol] | several | - | - | -
HST_3_GLCtex: Hesperetin 3-O-Glucuronide (Aglycone Of Hesperidin) diffusion extracellular to periplasm | Hesperetin 3-O-Glucuronide (Aglycone Of Hesperidin) [extracellular space] <=> Hesperetin 3-O-Glucuronide (Aglycone Of Hesperidin) [periplasm] | several | - | - | -
HST_3_GLCt2pp: Glucuronate transport in via proton symport Hesperetin 3-O-Glucuronide (Aglycone Of Hesperidin), periplasmatic | proton [periplasm] + Hesperetin 3-O-Glucuronide (Aglycone Of Hesperidin) [periplasm] => proton [cytosol] + Hesperetin 3-O-Glucuronide (Aglycone Of Hesperidin) [cytosol] | several | - | - | -
HST_3_GLCtepp: beta-glucuronidase reaction product export Hesperetin 3-O-Glucuronide (Aglycone Of Hesperidin), periplasmatic | Hesperetin 3-O-Glucuronide (Aglycone Of Hesperidin) [cytosol] => Hesperetin 3-O-Glucuronide (Aglycone Of Hesperidin) [periplasm] | several | - | - | -
HST_3_Stepp: beta-glucuronidase reaction product export Hesperetin 3-O-Sulfate, periplasmatic | Hesperetin 3-O-Sulfate [cytosol] => Hesperetin 3-O-Sulfate [periplasm] | several | - | - | -
HST_3_Stex: Hesperetin 3-O-Sulfate diffusion extracellular to periplasm | Hesperetin 3-O-Sulfate [extracellular space] <=> Hesperetin 3-O-Sulfate [periplasm] | several | - | - | -
HST_7GLC_3Stex: Hesperetin 7-O-Glucuronide 3-Sulfate diffusion extracellular to periplasm | Hesperetin 7-O-Glucuronide 3-Sulfate [extracellular space] <=> Hesperetin 7-O-Glucuronide 3-Sulfate [periplasm] | several | - | - | -
HST_7GLC_3St2pp: Glucuronate transport in via proton symport Hesperetin 7-O-Glucuronide 3-Sulfate, periplasmatic | proton [periplasm] + Hesperetin 7-O-Glucuronide 3-Sulfate [periplasm] => proton [cytosol] + Hesperetin 7-O-Glucuronide 3-Sulfate [cytosol] | several | - | - | -
HST_7_GLCtex: Hesperetin 7-O-Glucuronide (Aglycone Of Hesperidin) diffusion extracellular to periplasm | Hesperetin 7-O-Glucuronide (Aglycone Of Hesperidin) [extracellular space] <=> Hesperetin 7-O-Glucuronide (Aglycone Of Hesperidin) [periplasm] | several | - | - | -
HST_7_GLCt2pp: Glucuronate transport in via proton symport Hesperetin 7-O-Glucuronide (Aglycone Of Hesperidin), periplasmatic | proton [periplasm] + Hesperetin 7-O-Glucuronide (Aglycone Of Hesperidin) [periplasm] => proton [cytosol] + Hesperetin 7-O-Glucuronide (Aglycone Of Hesperidin) [cytosol] | several | - | - | -
HST_7_GLCtepp: beta-glucuronidase reaction product export Hesperetin 7-O-Glucuronide (Aglycone Of Hesperidin), periplasmatic | Hesperetin 7-O-Glucuronide (Aglycone Of Hesperidin) [cytosol] => Hesperetin 7-O-Glucuronide (Aglycone Of Hesperidin) [periplasm] | several | - | - | -
HST_7_Stepp: beta-glucuronidase reaction product export Hesperetin 7-O-Sulfate, periplasmatic | Hesperetin 7-O-Sulfate [cytosol] => Hesperetin 7-O-Sulfate [periplasm] | several | - | - | -
HST_7_Stex: Hesperetin 7-O-Sulfate diffusion extracellular to periplasm | Hesperetin 7-O-Sulfate [extracellular space] <=> Hesperetin 7-O-Sulfate [periplasm] | several | - | - | -
HSTtepp: beta-glucuronidase reaction product export Hesperetin, periplasmatic | Hesperetin [cytosol] => Hesperetin [periplasm] | several | - | - | -
HSTtex: Hesperetin diffusion extracellular to periplasm | Hesperetin [extracellular space] <=> Hesperetin [periplasm] | several | - | - | -
HXANtex: Hypoxanthine diffusion extracellular to periplasm | Hypoxanthine [extracellular space] <=> Hypoxanthine [periplasm] | several | - | - | -
HYXNtipp: Hypoxanthine transport irreversible, periplasmatic | Hypoxanthine [periplasm] => Hypoxanthine [cytosol] | several | - | - | -
Htex: proton diffusion extracellular to periplasm | proton [extracellular space] <=> proton [periplasm] | several | - | - | -
IBUPGLUCtex: ibuprofen acyl glucuronide diffusion extracellular to periplasm | ibuprofen acyl glucuronide [extracellular space] <=> ibuprofen acyl glucuronide [periplasm] | several | - | - | -
IBUPGLUCt2pp: Glucuronate transport in via proton symport ibuprofen acyl glucuronide, periplasmatic | proton [periplasm] + ibuprofen acyl glucuronide [periplasm] => proton [cytosol] + ibuprofen acyl glucuronide [cytosol] | several | - | - | -
IBUP_Stepp: beta-glucuronidase reaction product export ibuprofen-S, periplasmatic | ibuprofen-S [cytosol] => ibuprofen-S [periplasm] | several | - | - | -
IBUP_Stex: ibuprofen-S diffusion extracellular to periplasm | ibuprofen-S [extracellular space] <=> ibuprofen-S [periplasm] | several | - | - | -
IDON_Ltex: L-Idonate diffusion extracellular to periplasm | L-Idonate [extracellular space] <=> L-Idonate [periplasm] | several | - | - | -
IDONt2rpp: L-idonate transport via proton symport, reversible, periplasmatic | proton [periplasm] + L-Idonate [periplasm] <=> proton [cytosol] + L-Idonate [cytosol] | several | 3.6.3 | - | -
ILE_Ltex: L-isoleucine diffusion extracellular to periplasm | L-isoleucine [extracellular space] <=> L-isoleucine [periplasm] | several | - | - | -
ILEabcpp: L-isoleucine transport via ABC system, periplasmatic | ATP [cytosol] + Water [cytosol] + L-isoleucine [periplasm] => ADP [cytosol] + proton [cytosol] + L-isoleucine [cytosol] + hydrogenphosphate [cytosol] | several | - | - | -
ILEt2rpp: L-isoleucine reversible transport via proton symport, periplasmatic | proton [periplasm] + L-isoleucine [periplasm] <=> proton [cytosol] + L-isoleucine [cytosol] | several | - | - | -
IMN_GLCtex: Indomethacin Glucuronide diffusion extracellular to periplasm | Indomethacin Glucuronide [extracellular space] <=> Indomethacin Glucuronide [periplasm] | several | - | - | -
IMN_GLCt2pp: Glucuronate transport in via proton symport Indomethacin Glucuronide, periplasmatic | proton [periplasm] + Indomethacin Glucuronide [periplasm] => proton [cytosol] + Indomethacin Glucuronide [cytosol] | several | - | - | -
IMNtepp: beta-glucuronidase reaction product export Indomethacin, periplasmatic | Indomethacin [cytosol] => Indomethacin [periplasm] | several | - | - | -
IMNtex: Indomethacin diffusion extracellular to periplasm | Indomethacin [extracellular space] <=> Indomethacin [periplasm] | several | - | - | -
IND3ACtex: indole-3-acetate diffusion extracellular to periplasm | indole-3-acetate [extracellular space] <=> indole-3-acetate [periplasm] | several | - | - | -
IND3ACt2rpp: Indole-3-acetate transport in via proton symport reversible, periplasmatic | proton [periplasm] + indole-3-acetate [periplasm] <=> proton [cytosol] + indole-3-acetate [cytosol] | several | - | - | -
INDOLEtex: Indole diffusion extracellular to periplasm | Indole [extracellular space] <=> Indole [periplasm] | several | - | - | -
INDOLEt2rpp: Indole transport via proton symport, reversible, periplasmatic | proton [periplasm] + Indole [periplasm] <=> proton [cytosol] + Indole [cytosol] | several | - | - | -
INStex: Inosine diffusion extracellular to periplasm | Inosine [extracellular space] <=> Inosine [periplasm] | several | - | - | -
INSt2pp: Inosine Transport in via Proton Symport, Reversible, periplasmatic | proton [periplasm] + Inosine [periplasm] <=> proton [cytosol] + Inosine [cytosol] | several | - | - | -
INV_M1tex: Indanyl Glucuronide M1 diffusion extracellular to periplasm | Indanyl Glucuronide M1 [extracellular space] <=> Indanyl Glucuronide M1 [periplasm] | several | - | - | -
INV_M1t2pp: Glucuronate transport in via proton symport Indanyl Glucuronide M1, periplasmatic | proton [periplasm] + Indanyl Glucuronide M1 [periplasm] => proton [cytosol] + Indanyl Glucuronide M1 [cytosol] | several | - | - | -
INVtepp: beta-glucuronidase reaction product export Indinavir, periplasmatic | Indinavir [cytosol] => Indinavir [periplasm] | several | - | - | -
INVtex: Indinavir diffusion extracellular to periplasm | Indinavir [extracellular space] <=> Indinavir [periplasm] | several | - | - | -
ISETACtex: Isethionic acid diffusion extracellular to periplasm | Isethionic acid [extracellular space] <=> Isethionic acid [periplasm] | several | - | - | -
ISETACabcpp: isethionate transport via ABC system, periplasmatic | ATP [cytosol] + Water [cytosol] + Isethionic acid [periplasm] => ADP [cytosol] + proton [cytosol] + Isethionic acid [cytosol] + hydrogenphosphate [cytosol] | several | - | - | -
ISNZDtex: Isoniazid diffusion extracellular to periplasm | Isoniazid [extracellular space] <=> Isoniazid [periplasm] | several | - | - | -
ISNZDppp: Isoniazid permease, periplasmatic | Isoniazid [periplasm] <=> Isoniazid [cytosol] | several | - | - | -
ISOSORBIDE_5MN_GLCtex: Isosorbide 5-Mononitrate 2-Beta-D-Glucuronide diffusion extracellular to periplasm | Isosorbide 5-Mononitrate 2-Beta-D-Glucuronide [extracellular space] <=> Isosorbide 5-Mononitrate 2-Beta-D-Glucuronide [periplasm] | several | - | - | -
ISOSORBIDE_5MN_GLCt2pp: Glucuronate transport in via proton symport Isosorbide 5-Mononitrate 2-Beta-D-Glucuronide, periplasmatic | proton [periplasm] + Isosorbide 5-Mononitrate 2-Beta-D-Glucuronide [periplasm] => proton [cytosol] + Isosorbide 5-Mononitrate 2-Beta-D-Glucuronide [cytosol] | several | - | - | -
ISOSORBIDE_5MNtepp: beta-glucuronidase reaction product export Isosorbide 5-Mononitrate, periplasmatic | Isosorbide 5-Mononitrate [cytosol] => Isosorbide 5-Mononitrate [periplasm] | several | - | - | -
ISOSORBIDE_5MNtex: Isosorbide 5-Mononitrate  diffusion extracellular to periplasm | Isosorbide 5-Mononitrate [extracellular space] <=> Isosorbide 5-Mononitrate [periplasm] | several | - | - | -
KPROFEN_GLCtex: Ketoprofen Glucuronide diffusion extracellular to periplasm | Ketoprofen Glucuronide [extracellular space] <=> Ketoprofen Glucuronide [periplasm] | several | - | - | -
KPROFEN_GLCt2pp: Glucuronate transport in via proton symport Ketoprofen Glucuronide, periplasmatic | proton [periplasm] + Ketoprofen Glucuronide [periplasm] => proton [cytosol] + Ketoprofen Glucuronide [cytosol] | several | - | - | -
KPROFENtepp: beta-glucuronidase reaction product export Ketoprofen (2-(3-Benzoylphenyl)Propionic Acid), periplasmatic | Ketoprofen (2-(3-Benzoylphenyl)Propionic Acid) [cytosol] => Ketoprofen (2-(3-Benzoylphenyl)Propionic Acid) [periplasm] | several | - | - | -
KPROFENtex: Ketoprofen (2-(3-Benzoylphenyl)Propionic Acid) diffusion extracellular to periplasm | Ketoprofen (2-(3-Benzoylphenyl)Propionic Acid) [extracellular space] <=> Ketoprofen (2-(3-Benzoylphenyl)Propionic Acid) [periplasm] | several | - | - | -
Ktex: potassium diffusion extracellular to periplasm | potassium [extracellular space] <=> potassium [periplasm] | several | - | - | -
Kt1rpp: potassium transport via uniport reversible (facilitated diffusion), periplasmatic | potassium [periplasm] <=> potassium [cytosol] | several | - | - | -
Kt3pp: potassium proton antiporter irreversible, periplasmatic | proton [periplasm] + potassium [cytosol] => proton [cytosol] + potassium [periplasm] | several | - | - | -
LACTLtex: Lactulose diffusion extracellular to periplasm | Lactulose [extracellular space] <=> Lactulose [periplasm] | several | - | - | -
LACTLtpp: Lactulose transport via proton symport, periplasmatic | proton [periplasm] + Lactulose [periplasm] <=> proton [cytosol] + Lactulose [cytosol] | several | - | - | -
LAC_Dtex: D-lactate diffusion extracellular to periplasm | D-lactate [extracellular space] <=> D-lactate [periplasm] | several | - | - | -
D_LACt2pp: D-Lactate Transport via Proton Symport, periplasmatic | proton [periplasm] + D-lactate [periplasm] <=> proton [cytosol] + D-lactate [cytosol] | several | - | - | -
LAC_Ltex: L-lactate diffusion extracellular to periplasm | L-lactate [extracellular space] <=> L-lactate [periplasm] | several | - | - | -
L_LACt2rpp: L-Lactate Reversible Transport via Proton Symport, periplasmatic | proton [periplasm] + L-lactate [periplasm] <=> proton [cytosol] + L-lactate [cytosol] | several | - | - | -
LCTStex: Lactose diffusion extracellular to periplasm | Lactose [extracellular space] <=> Lactose [periplasm] | several | - | - | -
LCTSabcpp: lactose transport via ABC system (import), periplasmatic | ATP [cytosol] + Water [cytosol] + Lactose [periplasm] => ADP [cytosol] + proton [cytosol] + Lactose [cytosol] + hydrogenphosphate [cytosol] | several | - | - | -
LCTStpp: Lactose transport via proton symport, periplasmatic | proton [periplasm] + Lactose [periplasm] <=> proton [cytosol] + Lactose [cytosol] | several | - | - | -
LCYSTtex: L-cysteate(1-) diffusion extracellular to periplasm | L-cysteate(1-) [extracellular space] <=> L-cysteate(1-) [periplasm] | several | - | - | -
LCYSTabcpp: L-cysteate transport via ABC system, periplasmatic | L-cysteate(1-) [periplasm] + ATP [cytosol] + Water [cytosol] => L-cysteate(1-) [cytosol] + ADP [cytosol] + proton [cytosol] + hydrogenphosphate [cytosol] | several | - | - | -
LEU_Ltex: L-leucine diffusion extracellular to periplasm | L-leucine [extracellular space] <=> L-leucine [periplasm] | several | - | - | -
LEUabcpp: L-leucine transport via ABC system, periplasmatic | ATP [cytosol] + Water [cytosol] + L-leucine [periplasm] => ADP [cytosol] + proton [cytosol] + L-leucine [cytosol] + hydrogenphosphate [cytosol] | several | - | - | -
LEUt2rpp: L-leucine reversible transport via proton symport, periplasmatic | proton [periplasm] + L-leucine [periplasm] <=> proton [cytosol] + L-leucine [cytosol] | several | - | - | -
LST4EXPtepp: beta-glucuronidase reaction product export Losartan-E3174/ losartan-M6, periplasmatic | Losartan-E3174/ losartan-M6 [cytosol] => Losartan-E3174/ losartan-M6 [periplasm] | several | - | - | -
LST4EXPtex: Losartan-E3174/ losartan-M6 diffusion extracellular to periplasm | Losartan-E3174/ losartan-M6 [extracellular space] <=> Losartan-E3174/ losartan-M6 [periplasm] | several | - | - | -
LSTN1GLUCtex: Losartan-N1-glucuronide diffusion extracellular to periplasm | Losartan-N1-glucuronide [extracellular space] <=> Losartan-N1-glucuronide [periplasm] | several | - | - | -
LSTN1GLUCt2pp: Glucuronate transport in via proton symport Losartan-N1-glucuronide, periplasmatic | proton [periplasm] + Losartan-N1-glucuronide [periplasm] => proton [cytosol] + Losartan-N1-glucuronide [cytosol] | several | - | - | -
LSTNM4tex: Losartan-M4 (glucuronide derivative) diffusion extracellular to periplasm | Losartan-M4 (glucuronide derivative) [extracellular space] <=> Losartan-M4 (glucuronide derivative) [periplasm] | several | - | - | -
LSTNM4t2pp: Glucuronate transport in via proton symport Losartan-M4 (glucuronide derivative), periplasmatic | proton [periplasm] + Losartan-M4 (glucuronide derivative) [periplasm] => proton [cytosol] + Losartan-M4 (glucuronide derivative) [cytosol] | several | - | - | -
LSTNM7tex: Losartan-N2-glucuronide / Losartan-M7 diffusion extracellular to periplasm | Losartan-N2-glucuronide / Losartan-M7 [extracellular space] <=> Losartan-N2-glucuronide / Losartan-M7 [periplasm] | several | - | - | -
LSTNM7t2pp: Glucuronate transport in via proton symport Losartan-N2-glucuronide / Losartan-M7, periplasmatic | proton [periplasm] + Losartan-N2-glucuronide / Losartan-M7 [periplasm] => proton [cytosol] + Losartan-N2-glucuronide / Losartan-M7 [cytosol] | several | - | - | -
LSTNtepp: beta-glucuronidase reaction product export Losartan, periplasmatic | Losartan [cytosol] => Losartan [periplasm] | several | - | - | -
LSTNtex: Losartan diffusion extracellular to periplasm | Losartan [extracellular space] <=> Losartan [periplasm] | several | - | - | -
MALTHXtex: Maltohexaose diffusion extracellular to periplasm | Maltohexaose [extracellular space] <=> Maltohexaose [periplasm] | several | - | - | -
MALTHXabcpp: maltohexaose transport via ABC system, periplasmatic | ATP [cytosol] + Water [cytosol] + Maltohexaose [periplasm] => ADP [cytosol] + proton [cytosol] + Maltohexaose [cytosol] + hydrogenphosphate [cytosol] | several | - | - | -
MALTTRtex: maltotriose diffusion extracellular to periplasm | maltotriose [extracellular space] <=> maltotriose [periplasm] | several | - | - | -
MALTTRabcpp: Maltotriose transport via ABC system, periplasmatic | ATP [cytosol] + Water [cytosol] + maltotriose [periplasm] => ADP [cytosol] + proton [cytosol] + maltotriose [cytosol] + hydrogenphosphate [cytosol] | several | 3.6.3 | - | -
MALTtex: Maltose diffusion extracellular to periplasm | Maltose [extracellular space] <=> Maltose [periplasm] | several | - | - | -
MALTabcpp: maltose transport via ABC system, periplasmatic | ATP [cytosol] + Water [cytosol] + Maltose [periplasm] => ADP [cytosol] + proton [cytosol] + Maltose [cytosol] + hydrogenphosphate [cytosol] | several | 3.6.3.19 | - | -
MALTptspp: maltose transport via PEP:Pyr PTS, periplasmatic | Maltose [periplasm] + Phosphoenolpyruvate [cytosol] => Maltose 6-phosphate [cytosol] + Pyruvate [cytosol] | several | - | - | -
MAL_Ltex: (S)-malate(2-) diffusion extracellular to periplasm | L-malate [extracellular space] <=> L-malate [periplasm] | several | - | - | -
MALt2_2pp: Malate transport via proton symport (2 H), periplasmatic | 2 proton [periplasm] + L-malate [periplasm] => 2 proton [cytosol] + L-malate [cytosol] | several | - | - | -
MAN6Ptex: D-Mannose 6-phosphate diffusion extracellular to periplasm | D-Mannose 6-phosphate [extracellular space] <=> D-Mannose 6-phosphate [periplasm] | several | - | - | -
MAN6Pt6_2pp: Mannose-6-phosphate transport via phosphate antiport, periplasmatic | D-Mannose 6-phosphate [periplasm] + 2 hydrogenphosphate [cytosol] => D-Mannose 6-phosphate [cytosol] + 2 hydrogenphosphate [periplasm] | several | - | - | -
MANTRtex: mannotriose (beta-1,4) diffusion extracellular to periplasm | mannotriose (beta-1,4) [extracellular space] <=> mannotriose (beta-1,4) [periplasm] | several | - | - | -
MANTRabcpp: mannotriose transport via ABC transporter, periplasmatic | ATP [cytosol] + Water [cytosol] + mannotriose (beta-1,4) [periplasm] => ADP [cytosol] + proton [cytosol] + mannotriose (beta-1,4) [cytosol] + hydrogenphosphate [cytosol] | several | - | - | -
MANtex: D-Mannose diffusion extracellular to periplasm | D-Mannose [extracellular space] <=> D-Mannose [periplasm] | several | - | - | -
MANabcpp: mannose transport via ABC transporter, periplasmatic | ATP [cytosol] + Water [cytosol] + D-Mannose [periplasm] => ADP [cytosol] + proton [cytosol] + D-Mannose [cytosol] + hydrogenphosphate [cytosol] | several | - | - | -
MANptspp: D-mannose transport via PEP:Pyr PTS, periplasmatic | D-Mannose [periplasm] + Phosphoenolpyruvate [cytosol] => D-Mannose 6-phosphate [cytosol] + Pyruvate [cytosol] | several | - | - | -
MDZGLCtex: Midazolam-Glucuronide diffusion extracellular to periplasm | Midazolam-Glucuronide [extracellular space] <=> Midazolam-Glucuronide [periplasm] | several | - | - | -
MDZGLCt2pp: Glucuronate transport in via proton symport Midazolam-glucuronide, periplasmatic | proton [periplasm] + Midazolam-Glucuronide [periplasm] => proton [cytosol] + Midazolam-Glucuronide [cytosol] | several | - | - | -
MDZ_GLCtex: Midazolam Glucuronide diffusion extracellular to periplasm | Midazolam Glucuronide [extracellular space] <=> Midazolam Glucuronide [periplasm] | several | - | - | -
MDZ_GLCt2pp: Glucuronate transport in via proton symport Midazolam Glucuronide, periplasmatic | proton [periplasm] + Midazolam Glucuronide [periplasm] => proton [cytosol] + Midazolam Glucuronide [cytosol] | several | - | - | -
MDZtepp: beta-glucuronidase reaction product export Midazolam, periplasmatic | Midazolam [cytosol] => Midazolam [periplasm] | several | - | - | -
MDZtex: Midazolam diffusion extracellular to periplasm | Midazolam [extracellular space] <=> Midazolam [periplasm] | several | - | - | -
MEOHtex: methanol diffusion extracellular to periplasm | methanol [extracellular space] <=> methanol [periplasm] | several | - | - | -
MEOHt2pp: Methanol Diffusion, periplasmatic | methanol [periplasm] <=> methanol [cytosol] | several | - | - | -
METALAtex: L-methionyl-L-alanine diffusion extracellular to periplasm | L-methionyl-L-alanine [extracellular space] <=> L-methionyl-L-alanine [periplasm] | several | - | - | -
METALAabcpp: L-methionyl-L-alanine transport via ABC system, periplasmatic | ATP [cytosol] + Water [cytosol] + L-methionyl-L-alanine [periplasm] => ADP [cytosol] + proton [cytosol] + L-methionyl-L-alanine [cytosol] + hydrogenphosphate [cytosol] | several | - | - | -
METSOX_R_Ltex: L-methionine-R-sulfoxide diffusion extracellular to periplasm | L-methionine-R-sulfoxide [extracellular space] <=> L-methionine-R-sulfoxide [periplasm] | several | - | - | -
METSOX2abcpp: L-methionine R-oxide transport via ABC system, periplasmatic | ATP [cytosol] + Water [cytosol] + L-methionine-R-sulfoxide [periplasm] => ADP [cytosol] + proton [cytosol] + L-methionine-R-sulfoxide [cytosol] + hydrogenphosphate [cytosol] | several | - | - | -
METSOX_S_Ltex: L-Methionine Sulfoxide diffusion extracellular to periplasm | L-Methionine Sulfoxide [extracellular space] <=> L-Methionine Sulfoxide [periplasm] | several | - | - | -
METSOX1abcpp: L-methionine S-oxide transport via ABC system, periplasmatic | ATP [cytosol] + Water [cytosol] + L-Methionine Sulfoxide [periplasm] => ADP [cytosol] + proton [cytosol] + L-Methionine Sulfoxide [cytosol] + hydrogenphosphate [cytosol] | several | - | - | -
MET_Dtex: D-Methionine diffusion extracellular to periplasm | D-Methionine [extracellular space] <=> D-Methionine [periplasm] | several | - | - | -
METDabcpp: D-methionine transport via ABC system, periplasmatic | ATP [cytosol] + Water [cytosol] + D-Methionine [periplasm] => ADP [cytosol] + proton [cytosol] + D-Methionine [cytosol] + hydrogenphosphate [cytosol] | several | - | - | -
MET_Ltex: L-methionine diffusion extracellular to periplasm | L-methionine [extracellular space] <=> L-methionine [periplasm] | several | - | - | -
MG2tex: magnesium diffusion extracellular to periplasm | magnesium [extracellular space] <=> magnesium [periplasm] | several | - | - | -
MG2abcpp: magnesium transport via ABC system, periplasmatic | ATP [cytosol] + Water [cytosol] + magnesium [periplasm] => ADP [cytosol] + proton [cytosol] + magnesium [cytosol] + hydrogenphosphate [cytosol] | several | - | - | -
MGt5pp: magnesium transport in/out via permease (no H+), periplasmatic | magnesium [cytosol] <=> magnesium [periplasm] | several | - | - | -
MISO_GLCtex: Misonidazole Glucuronide diffusion extracellular to periplasm | Misonidazole Glucuronide [extracellular space] <=> Misonidazole Glucuronide [periplasm] | several | - | - | -
MISO_GLCt2pp: Glucuronate transport in via proton symport Misonidazole Glucuronide, periplasmatic | proton [periplasm] + Misonidazole Glucuronide [periplasm] => proton [cytosol] + Misonidazole Glucuronide [cytosol] | several | - | - | -
MISOtepp: beta-glucuronidase reaction product export Misonidazole, periplasmatic | Misonidazole [cytosol] => Misonidazole [periplasm] | several | - | - | -
MISOtex: Misonidazole diffusion extracellular to periplasm | Misonidazole [extracellular space] <=> Misonidazole [periplasm] | several | - | - | -
MK8tpp: Menaquinone Secretion/ Uptake (Menaquinone 8), periplasmatic | Menaquinone 8 [cytosol] <=> Menaquinone 8 [periplasm] | several | - | - | -
MQN8tex: Menaquinone 8 diffusion extracellular to periplasm | Menaquinone 8 [extracellular space] <=> Menaquinone 8 [periplasm] | several | - | - | -